2702.93 (emmamglass/bacterialvaginosis_interactions): D-Glutamine and D-glutamate metabolism
Organism: Gardnerella vaginalis
3 reactions and 5 genes.
The model file names no subsystems; reactions are grouped by the subsystem or pathway that their identifiers have in BiGG, VMH, KEGG or MetaCyc, so a group may be only a fragment of its pathway.
The model names genes by KEGG entries, such as bii:BINDI_0402. These are probably homologs, not this organism's own genes.

- ATP + L-Alanine + UDP-MurNAc → ADP + Phosphate + H+ + UDP-N-acetylmuramoyl-L-alanine in the cytosol. UDP-N-acetylmuramate:L-alanine ligase (ADP-forming) (EC 6.3.2.8), encoded by bii:BINDI_0402 or pdo:PSDT_0639.
- UDP-N-acetylmuramoyl-L-alanine + D-Glutamate + ATP → UDP-N-acetylmuramoyl-L-alanyl-D-glutamate + ADP + Phosphate + H+ in the cytosol. UDP-N-acetylmuramoyl-L-alanine:D-glutamate ligase(ADP-forming) (EC 6.3.2.9), encoded by bcai:K788_0006814 or bks:BBKW_1410.
- L-Glutamate ⇌ D-Glutamate in the cytosol. Glutamate Racemase (EC 5.1.1.3), encoded by gva:HMPREF0424_0440.

Genes: bcai:K788_0006814, bks:BBKW_1410, bii:BINDI_0402, pdo:PSDT_0639, gva:HMPREF0424_0440